1260.177 (emmamglass/PATHGENN): Sulfur metabolism
Organism: Finegoldia magna
3 reactions and 4 genes.
The model file names no subsystems; reactions are grouped by the subsystem or pathway that their identifiers have in BiGG, VMH, KEGG or MetaCyc, so a group may be only a fragment of its pathway.
Identifiers like ipo:Ilyop_2771 are KEGG genes, often of other species, which seem to stand in for this genome's matching genes.

reaction | equation | compartment | EC | gene rule | PMID
thiosulfate:cyanide sulfurtranserase | HCN + H2S2O3 <=> Thiocyanate + Sulfite + H+ | cytosol | 2.8.1.1 | ipo:Ilyop_2771 or dej:AWY79_05125 | -
3'-Phospho-5'-Adenylyl Sulfate 3'-Phosphohydrolase | H2O + 3-phosphoadenylylsulfate => Phosphate + APS | cytosol | 3.1.3.7 | cpat:CLPA_c20350 or fma:FMG_0765 | -
hydrogen-sulfide:NADP+ oxidoreductase | 3 H2O + 3 NADP + H2S => 3 NADPH + 3 H+ + Sulfite | cytosol | 1.8.1.2, 1.8.2.2 | - | -